One subsystem of GCA_000018045.1 (dienerlab/2026_strain_course), a genome-scale metabolic model of an organism or community that the file does not name: 9 reactions and 5 genes.

1. Pyridoxine:NADP+ 4-oxidoreductase, EC 1.1.1.65
   NADP + Pyridoxol <-> H+ + NADPH + Pyridoxal  (cytosol)
   Genes: CP000822_1_1197

2. ATP:pyridoxal 5'-phosphotransferase, EC 2.7.1.35
   ATP + Pyridoxal -> H+ + ADP + Pyridoxal phosphate  (cytosol)
   Genes: CP000822_1_1370 or CP000822_1_312

3. pyridoxine 5'-phosphate oxidase (anaerboic, EC 1.4.3.5
   NAD + Pyridoxine phosphate <-> H+ + NADH + Pyridoxal phosphate  (cytosol)
   Genes: CP000822_1_1372

4. Pyridoxamine:oxygen oxidoreductase (deaminating), EC 1.4.3.5
   H2O + O2 + PM -> H2O2 + NH3 + Pyridoxal  (cytosol)
   Genes: CP000822_1_1372

5. Pyridoxine:oxygen oxidoreductase (deaminating), EC 1.4.3.5
   O2 + Pyridoxol -> H2O2 + Pyridoxal  (cytosol)
   Genes: CP000822_1_1372 or CP000822_1_2137

6. ATP:pyridoxine 5'-phosphotransferase, EC 2.7.1.35
   ATP + Pyridoxol -> H+ + ADP + Pyridoxine phosphate  (cytosol)
   Genes: CP000822_1_1370 or CP000822_1_312

7. Pyridoxine 5-phosphate:oxygen oxidoreductase (deaminating), EC 1.4.3.5
   O2 + Pyridoxine phosphate -> H2O2 + Pyridoxal phosphate  (cytosol)
   Genes: CP000822_1_1372

8. ATP:pyridoxal 5'-phosphotransferase, EC 2.7.1.35
   ATP + PM -> H+ + ADP + Pyridoxamine phosphate  (cytosol)
   Genes: CP000822_1_1370 or CP000822_1_312

9. Pyridoxamine-5'-phosphate:oxygen oxidoreductase (deaminating), EC 1.4.3.5
   H2O + O2 + Pyridoxamine phosphate -> H2O2 + NH3 + Pyridoxal phosphate  (cytosol)
   Genes: CP000822_1_1372

Subsystem: pyridoxal 5'-phosphate salvage I